One subsystem of Automatically generated from KEGG database (eljungqvist/eciGEL), a genome-scale metabolic model of an organism or community that the file does not name: 7 reactions and 5 genes.

- H2O + D-Glutamine + 0.018245 prot_AKU25586.1 => Ammonia + H+ + D-Glutamate in the cytosol. D-Glutamine amidohydrolase (EC 3.5.1.2, 3.5.1.35, 3.5.1.38), encoded by IB49_02950. Included by getKEGGModelForOrganism (using HMMs)
- D-Glutamate + 0.20593 prot_AKU25969.1 => L-Glutamate in the cytosol. glutamate racemase (reversible) (EC 5.1.1.3), encoded by IB49_05215. Included by getKEGGModelForOrganism (using HMMs)
- L-Glutamate + 0.148263 prot_AKU25969.1 => D-Glutamate in the cytosol. glutamate racemase (EC 5.1.1.3), encoded by IB49_05215. Included by getKEGGModelForOrganism (using HMMs)
- ATP + L-Glutamate + UDP-N-acetylmuramoyl-L-alanine + 1.6051 prot_AKU27623.1 => ADP + Orthophosphate + H+ + UDP-N-acetyl-alpha-D-muramoyl-L-alanyl-L-glutamate in the cytosol. UDP-N-acetylmuramoyl-L-alanine---L-glutamate ligase (ADP-forming) (EC 6.3.2.53), encoded by IB49_15860. Included by getKEGGModelForOrganism (using HMMs)
- ADP + Orthophosphate + H+ + UDP-N-acetyl-alpha-D-muramoyl-L-alanyl-L-glutamate + 0.0817721 prot_AKU27623.1 => ATP + L-Glutamate + UDP-N-acetylmuramoyl-L-alanine in the cytosol. UDP-N-acetylmuramoyl-L-alanine---L-glutamate ligase (ADP-forming) (reversible) (EC 6.3.2.53), encoded by IB49_15860. Included by getKEGGModelForOrganism (using HMMs)
- H2O + D-Glutamine + 0.737977 prot_AKU25508.1 => Ammonia + H+ + D-Glutamate in the cytosol. D-Glutamine amidohydrolase (EC 3.5.1.2, 3.5.1.35, 3.5.1.38), encoded by IB49_02335. Included by getKEGGModelForOrganism (using HMMs)
- H2O + D-Glutamine + 0.0642427 prot_AKU26985.1 => Ammonia + H+ + D-Glutamate in the cytosol. D-Glutamine amidohydrolase (EC 3.5.1.2, 3.5.1.35, 3.5.1.38), encoded by IB49_11725. Included by getKEGGModelForOrganism (using HMMs)

Subsystem: D-Glutamine and D-glutamate metabolism